One subsystem of 1217716.3 (emmamglass/ProbioticsAndWomensHealth), a genome-scale metabolic model of Acinetobacter ursingii NIPH 706: 15 reactions and 15 genes.
The model file names no subsystems; reactions are grouped by the subsystem or pathway that their identifiers have in BiGG, VMH, KEGG or MetaCyc, so a group may be only a fragment of its pathway.
Identifiers like aug:URS_1991 are KEGG genes, often of other species, which seem to stand in for this genome's matching genes.

1. 5-Formyltetrahydrofolate Cyclo-Ligase, EC 6.3.3.2
   5-Formyltetrahydrofolate + ATP => 5-10-Methenyltetrahydrofolate + ADP + Phosphate  (cytosol)
   Genes: aug:URS_1991

2. N2-Formyl-N1-(5-phospho-D-ribosyl)glycinamide formyltransferase, EC 2.1.2.2
   N-Formyl-GAR + 2 H+ + Tetrahydrofolate <=> GAR + H2O + 5-10-Methenyltetrahydrofolate  (cytosol)
   Genes: aug:URS_0123 or aug:URS_2413

3. Methenyltetrahydrofolate Cyclohydrolase, EC 3.5.4.9
   H+ + 10-Formyltetrahydrofolate <=> H2O + 5-10-Methenyltetrahydrofolate  (cytosol)
   Genes: aug:URS_2143

4. Methylenetetrahydrofolate Dehydrogenase (Nadp+), EC 1.5.1.5
   NADPH + 5-10-Methenyltetrahydrofolate <=> NADP + 5-10-Methylenetetrahydrofolate  (cytosol)
   Genes: aug:URS_2143

5. 5-Methyltetrahydrofolate:Nad+ Oxidoreductase, EC 1.5.1.20
   NADH + H+ + 5-10-Methylenetetrahydrofolate <=> NAD + 5-Methyltetrahydrofolate  (cytosol)
   Genes: bbar:RHAL1_02630 or aug:URS_3027

6. 5,10-methylenetetrahydrofolate reductase (FADH)-(NADP), EC 1.5.1.20
   NADPH + H+ + 5-10-Methylenetetrahydrofolate <=> NADP + 5-Methyltetrahydrofolate  (cytosol)
   Genes: bbar:RHAL1_02630 or aug:URS_3027

7. RXN-6321, EC 2.1.2.10
   H+ + 5-Formyltetrahydrofolate => H2O + 5-10-Methenyltetrahydrofolate  (cytosol)
   Genes: lne:FZC33_26180 or pcay:FRD00_13045

8. 10-Formyltetrahydrofolate:L-methionyl-tRNA N-formyltransferase, EC 2.1.2.9
   10-Formyltetrahydrofolate + L-Methionyl-tRNA <=> Tetrahydrofolate + N-Formylmethionyl-tRNA + H+  (cytosol)
   Genes: aug:URS_1072 or tmr:Tmar_0918 or eat:EAT1b_2867 or srb:P148_SR1C001G0826

9. Formate--Tetrahydrofolate Ligase, EC 6.3.4.3
   ATP + Formate + Tetrahydrofolate <=> ADP + Phosphate + 10-Formyltetrahydrofolate  (cytosol)
   Genes: asac:ATHSA_0965

10. 5,6,7,8-Tetrahydrofolate:Nadp+ Oxidoreductase, EC 1.5.1.3
   Folate + 2 NADPH + 2 H+ <=> 2 NADP + Tetrahydrofolate  (cytosol)
   Genes: this:HZT40_08735 or aug:URS_1558

11. 5,6,7,8-tetrahydrofolate:NADP+ oxidoreductase, EC 1.5.1.3
   NADP + Tetrahydrofolate <=> NADPH + H+ + Dihydrofolate  (cytosol)
   Genes: this:HZT40_08735 or aug:URS_1558

12. Dihydrofolate:NAD+ oxidoreductase, EC 1.5.1.3
   NAD + Dihydrofolate <=> NADH + H+ + Folate  (cytosol)
   Genes: this:HZT40_08735 or aug:URS_1558

13. 5,6,7,8-Tetrahydrofolate:NAD+ oxidoreductase, EC 1.5.1.3
   2 NAD + Tetrahydrofolate <=> 2 NADH + 2 H+ + Folate  (cytosol)
   Genes: this:HZT40_08735 or aug:URS_1558

14. Dihydrofolate:NADP+ oxidoreductase, EC 1.5.1.3
   NADP + Dihydrofolate <=> NADPH + H+ + Folate  (cytosol)
   Genes: this:HZT40_08735 or aug:URS_1558

15. 5,6,7,8-Tetrahydrofolate:NAD+ oxidoreductase, EC 1.5.1.3
   NADH + H+ + Dihydrofolate <=> NAD + Tetrahydrofolate  (cytosol)
   Genes: this:HZT40_08735 or aug:URS_1558

Subsystem: One carbon pool by folate